Shewanella_sp__A9_bc55__testmultiplegenomes_RAST_fbamodel_SEED_model (TheMEMOLab/SalmonMicrobialGenomeAtlas_SMGA): Galactose metabolism
Organism: Shewanella sp.
6 reactions and 7 genes.
The model file names no subsystems; reactions are grouped by the subsystem or pathway that their identifiers have in BiGG, VMH, KEGG or MetaCyc, so a group may be only a fragment of its pathway.

- UDP-glucose <=> UDP-galactose in the cytosol_0. UDPglucose 4-epimerase (EC 5.1.3.2), encoded by Shewanella_sp._A9_bc55__testmultiplegenomes.RAST.CDS.4627 or Shewanella_sp._A9_bc55__testmultiplegenomes.RAST.CDS.4654.
- UDP-glucose + D-Galactose 1-phosphate <=> UDP-galactose + Glucose-1-phosphate in the cytosol_0. UDPglucose:alpha-D-galactose-1-phosphate uridylyltransferase (EC 2.7.7.12), encoded by Shewanella_sp._A9_bc55__testmultiplegenomes.RAST.CDS.3582.
- D-Tagatose 1,6-biphosphate <=> Glycerone-phosphate + Glyceraldehyde3-phosphate in the cytosol_0. D tagatose 1 6 bisphosphate D glyceraldehyde 3 phosphate lyase glycerone phosphate forming (EC 4.1.2.40), encoded by Shewanella_sp._A9_bc55__testmultiplegenomes.RAST.CDS.3602.
- H2O + N-Acetyl-D-galactosamine 6-phosphate <=> Acetate + D-Galactosamine 6-phosphate in the cytosol_0. N-Acetyl-D-galactosamine 6-phosphate amidohydrolase (EC 3.5.1.25), encoded by Shewanella_sp._A9_bc55__testmultiplegenomes.RAST.CDS.3599 or Shewanella_sp._A9_bc55__testmultiplegenomes.RAST.CDS.4245.
- ATP + Galactose => ADP + H+ + D-Galactose 1-phosphate in the cytosol_0. ATP:D-galactose 1-phosphotransferase (EC 2.7.1.6), encoded by Shewanella_sp._A9_bc55__testmultiplegenomes.RAST.CDS.3581.
- UTP + D-Galactose 1-phosphate => PPi + UDP-galactose in the cytosol_0. UTP alpha D galactose 1 phosphate uridylyltransferase (EC 2.7.7.10), encoded by Shewanella_sp._A9_bc55__testmultiplegenomes.RAST.CDS.3582.